1352.14893 (emmamglass/ProbioticsAndWomensHealth): Streptomycin biosynthesis
Organism: an organism or community that the file does not name
7 reactions and 12 genes.
The model file names no subsystems; reactions are grouped by the subsystem or pathway that their identifiers have in BiGG, VMH, KEGG or MetaCyc, so a group may be only a fragment of its pathway.
Identifiers like masw:AM586_23275 are KEGG genes, often of other species, which seem to stand in for this genome's matching genes.

1. Hexokinase (rxn34232_c), EC 2.7.1.1, 2.7.1.2
   ATP + D-Glucose <-> D-glucose-6-phosphate + ADP + H+  (cytosol)
   Genes: masw:AM586_23275 or rgu:A4W93_04245 or ptx:ABW99_20025 or efm:M7W_1168 or ljo:LJ_0195 or myl:C3E77_01360

2. Myo-Inositol-1(Or 4)-Monophosphatase (rxn28001_c), EC 3.1.3.25
   Inositol 3-phosphate + H2O -> Phosphate + L-Inositol  (cytosol)
   Genes: efc:EFAU004_01089

3. myo-Inositol:NAD+ 2-oxidoreductase (rxn00879_c), EC 1.1.1.18
   NAD + L-Inositol <-> 2-Inosose + NADH + H+  (cytosol)
   Genes: paen:P40081_11740

4. Dttp:Alpha-D-Glucose-1-Phosphate Thymidylyltransferase (rxn33715_c), EC 2.7.7.24
   Glucose-1-phosphate + TTP <-> PPi + dTDPglucose  (cytosol)
   Genes: efc:EFAU004_01394

5. Dtdp-Glucose 4,6-Dehydratase (rxn33182_c), EC 4.2.1.46
   dTDPglucose -> dTDP-4-oxo-6-deoxy-D-glucose + H2O  (cytosol)
   Genes: efc:EFAU004_01392

6. dTDP-4-dehydro-6-deoxy-D-glucose 3,5-epimerase (rxn02000_c), EC 5.1.3.13
   dTDP-4-oxo-6-deoxy-D-glucose <-> dTDP-4-oxo-L-rhamnose  (cytosol)
   Genes: efc:EFAU004_01393

7. Dtdp-4-Dehydrorhamnose Reductase (rxn32259_c), EC 1.1.1.133
   NADPH + H+ + dTDP-4-oxo-L-rhamnose <-> dTDP-rhamnose + NADP  (cytosol)
   Genes: efc:EFAU004_01391

Genes: masw:AM586_23275, rgu:A4W93_04245, ptx:ABW99_20025, efm:M7W_1168, ljo:LJ_0195, myl:C3E77_01360, efc:EFAU004_01089, efc:EFAU004_01392, efc:EFAU004_01394, efc:EFAU004_01393, efc:EFAU004_01391, paen:P40081_11740